Lipoic acid metabolism - Halorhabdus sp. CBA1104
KEGG pathway hala00785
Organism: Halorhabdus sp. CBA1104 (Prokaryotes > Archaea > Methanobacteriota > Halorhabdus)
The steps and any description are KEGG's general ones. This genome's genes are matched to them by orthology.
Class: Metabolism > Metabolism of cofactors and vitamins

Glycine cleavage system (module M00621, partly present)
(1) Glycine + Lipoylprotein => [Protein]-S8-aminomethyldihydrolipoyllysine + CO2. Reaction R03425. No gene is listed for this step.
(2) [Protein]-S8-aminomethyldihydrolipoyllysine + Tetrahydrofolate <=> Dihydrolipoylprotein + 5,10-Methylenetetrahydrofolate + Ammonia (R04125, EC 2.1.2.10). Catalysed by glycine cleavage system T protein (aminomethyltransferase): Hrd1104_03760.
(3) Dihydrolipoylprotein <=> Lipoylprotein. Dihydrolipoylprotein + NAD+ <=> Lipoylprotein + NADH + H+ (R03815, EC 1.8.1.4). Catalysed by dihydrolipoyl dehydrogenase: lpdA (Hrd1104_05205).
(4) From the substrate of step 2: Glycine + Tetrahydrofolate => Ammonia + 5,10-Methylenetetrahydrofolate. Glycine + Tetrahydrofolate + NAD+ <=> 5,10-Methylenetetrahydrofolate + Ammonia + CO2 + NADH + H+ (R01221, EC 1.4.1.27). Catalysed by dihydrolipoyl dehydrogenase: lpdA; glycine cleavage system T protein (aminomethyltransferase): Hrd1104_03760.

Further reactions
  Enzyme N6-(dihydrolipoyl)lysine <=> Enzyme N6-(lipoyl)lysine. Enzyme N6-(dihydrolipoyl)lysine + NAD+ <=> Enzyme N6-(lipoyl)lysine + NADH + H+ (R07618, EC 1.8.1.4). Catalysed by dihydrolipoyl dehydrogenase: lpdA.
  (R)-Lipoate => Lipoyl-AMP. ATP + (R)-Lipoate <=> Diphosphate + Lipoyl-AMP (R07770, EC 6.3.1.20). Catalysed by lipoate---protein ligase: Hrd1104_05195.
  Octanoic acid => [Lipoyl-carrier protein E2]-N6-octanoyl-L-lysine. ATP + Octanoic acid + Lipoyl-carrier protein E2 <=> [Lipoyl-carrier protein E2]-N6-octanoyl-L-lysine + AMP + Diphosphate (R12429, EC 6.3.1.20). Catalysed by lipoate---protein ligase: Hrd1104_05195.
  (R)-Lipoate => Lipoylprotein. ATP + (R)-Lipoate + Glycine cleavage system H <=> Lipoylprotein + AMP + Diphosphate (R12433, EC 6.3.1.20). Catalysed by lipoate---protein ligase: Hrd1104_05195.
  Dihydrolipoate => Dihydrolipoyl-AMP. ATP + Dihydrolipoate <=> Dihydrolipoyl-AMP + Diphosphate (R12434). Catalysed by lipoate---protein ligase: Hrd1104_05195.
  (R)-Lipoate => Enzyme N6-(lipoyl)lysine. ATP + (R)-Lipoate + Lipoyl-carrier protein E2 <=> Enzyme N6-(lipoyl)lysine + AMP + Diphosphate (R12449, EC 6.3.1.20). Catalysed by lipoate---protein ligase: Hrd1104_05195.

Modules complete in this genome
  Pyruvate oxidation, pyruvate => acetyl-CoA (M00307)
